Generic genome-scale metabolic model of Homo sapiens (saracardoso/Metabolic_Models): Butanoate metabolism
Organism: Homo sapiens
9 reactions and 20 genes.

- AKG + FADH2 -> 2-hydroxyglutarate + FAD in the cytosol. HMR_0718 (EC 1.1.99.2), encoded by L2HGDH. KEGG R03534; MetaNetX MNXR100626.
- AKG + H+ + NADH -> 2-hydroxyglutarate + NAD+ in the cytosol. HMR_0719 (EC 1.1.1.95), encoded by PHGDH. KEGG R08198; MetaNetX MNXR111769.
- acetoacetate + ATP + CoA -> acetoacetyl-CoA + AMP + PPi in the cytosol. HMR_1436 (EC 6.2.1.16), encoded by AACS. PMID 4073493. KEGG R01357; MetaNetX MNXR95136.
- acetoacetyl-CoA + CoA <-> 2 acetyl-CoA in the cytosol. HMR_1434 (EC 2.3.1.9), encoded by ACAT2. PMID 10064897, 10806397, 1121274, 11330060, 15733928, 1679347, 16927236, 17236799, 1735445, 1979337, 3194209, 6131897, 6378901, 7911016, 8241273. KEGG R00238; MetaNetX MNXR95194.
- butyryl-CoA + FAD -> crotonyl-CoA + FADH2 in the mitochondria. HMR_3163 (EC 1.3.99.3), encoded by ACAD10 or ACADM or ACADS or ACAD8 or ACAD9 or ACADSB or ACAD11. PMID 13295225, 3597357. KEGG R01175; MetaNetX MNXR95302.
- (R)-3-hydroxybutanoyl-CoA <-> crotonyl-CoA + H2O in the mitochondria. HMR_7709 (EC 4.2.1.55), encoded by ECHDC2. KEGG R03027; MetaNetX MNXR107898, MNXR94890.
- (R)-3-hydroxybutanoate + NAD+ <-> acetoacetate + H+ + NADH in the mitochondria. HMR_4461 (EC 1.1.1.30), encoded by BDH1 or BDH2. PMID 1639787, 3355176, 3705199, 475768, 719045, 7686368, 8608144, 8679568. KEGG R01361; MetaNetX MNXR96232.
- acetoacetyl-CoA + acetyl-CoA + H2O -> CoA + H+ + HMG-CoA in the peroxisome. HMR_4604 (EC 2.3.3.10), encoded by HMGCS1. PMID 11087424, 11108725, 1358203, 7893153. KEGG R01978; MetaNetX MNXR100660, MNXR107257.
- 2-hydroxybutyrate + NAD+ <-> 2-oxobutyrate + H+ + NADH in the cytosol. HMR_5351 (EC 1.1.1.27), encoded by LDHB or UEVLD or LDHC or LDHAL6A or LDHAL6B. KEGG R01000; MetaNetX MNXR94796.

Genes: L2HGDH, PHGDH, ACAT2, AACS, ACAD10, ACADM, ACADS, ACAD8, ACAD9, ACADSB, ACAD11, BDH1, BDH2, HMGCS1, LDHB, UEVLD, LDHC, LDHAL6A, LDHAL6B, ECHDC2